One subsystem of AGORA 1.03 Actinomyces viscosus C505, a genome-scale metabolic model of Actinomyces viscosus C505: 4 reactions and 6 genes.

1. Mevalonate Kinase (ATP) Cytosol
   ATP + (R)-mevalonate → (R)-5-phosphonatomevalonate(3-) + ADP + proton  (cytosol)
   Genes: g.2332.peg.747 or g.2332.peg.1220

2. Phosphomevalonate Kinase, Cytosol
   (R)-5-phosphonatomevalonate(3-) + ATP → (R)-5-Diphosphomevalonate + ADP  (cytosol)
   Genes: g.2332.peg.543

3. Diphosphomevalonate Decarboxylase, Cytosol
   (R)-5-Diphosphomevalonate + ATP → ADP + carbon dioxide + Isopentenyl diphosphate + hydrogenphosphate  (cytosol)
   Genes: g.2332.peg.142

4. Isopentenyl-Diphosphate D-Isomerase, EC 5.3.3.2
   Isopentenyl diphosphate ⇌ Dimethylallyl diphosphate  (cytosol)
   Genes: g.2332.peg.2428 or g.2332.peg.315

Subsystem: Squalene and cholesterol synthesis